Sulfur metabolism in Streptococcus agalactiae MRI Z1 012
Subsystem of AGORA2 Streptococcus agalactiae MRI Z1 012, a genome-scale metabolic model of Streptococcus agalactiae MRI Z1 012, version 2.01. It holds 5 reactions and 10 genes.

1. S-Alkyl-L-cysteine S-oxide alkyl-sulfenate-lyase
   S-Alkyl-L-cysteine S-oxide ⇌ 2-aminoacrylic acid + Alkyl sulfenate  (cytosol)
   Genes: SAG0139_RS121005 or WP_000568324.1

2. thiol-containing-reductant:hydroperoxide oxidoreductase
   2 Aryl thiol + Hydroperoxide ⇌ H2O + alcohol + Oxidized thiol-containing reductant (R-S-S-R)  (cytosol)
   Genes: ahpC

3. 2-mercaptoethanesulfonate,acetoacetate:NADP+ oxidoreductase
   Acetoacetate + Coenzyme M + NADP+ ⇌ CO2 + NADPH + 2-(2-Oxopropylthio)ethanesulfonate  (cytosol)
   Genes: WP_000272353.1

4. Thioredoxin reductase (EC 1.8.1.9)
   H+ + NADPH + Oxidized thioredoxin ⇌ NADP+ + Reduced thioredoxin  (cytosol)
   Genes: SAG0139_RS120690 or SAG0139_RS118410
   MetaNetX MNXR84310

5. Thiosulfate thiol sulfurtransferase
   2 Reduced glutathione + thiosulfate(2-) ⇌ Oxidized glutathione + Hydrogen sulfide + Sulfite  (cytosol)
   Genes: WP_000863499.1 or WP_000173341.1 or SAG0139_RS116670 or WP_000639602.1
   MetaNetX MNXR84885

Genes: SAG0139_RS121005, WP_000568324.1, ahpC, WP_000272353.1, SAG0139_RS120690, SAG0139_RS118410, WP_000863499.1, WP_000173341.1, SAG0139_RS116670, WP_000639602.1